Gut microbiome atlas model msp_0307: Pyrimidine metabolism
Organism: Dorea longicatena 1 (metagenomic species pangenome msp_0307)
45 reactions.
The model file names no subsystems; reactions are grouped by the subsystem or pathway that their identifiers have in BiGG, VMH, KEGG or MetaCyc, so a group may be only a fragment of its pathway.

- ATP + 2'-Deoxy-5-hydroxymethylcytidine-5'-diphosphate <=> ADP + 2'-Deoxy-5-hydroxymethylcytidine-5'-triphosphate in the cytosol. rxn00107 (EC 2.7.4.6), no gene assigned.
- ATP + UDP <=> ADP + UTP in the cytosol. ATP:nucleoside-diphosphate phosphatransferase (EC 2.7.4.6), no gene assigned.
- UTP + Cytidine => UDP + CMP in the cytosol. UTP:cytidine 5'-phosphotransferase (EC 2.7.1.48), no gene assigned.
- ATP + NH3 + UTP <=> ADP + Phosphate + CTP + 2 H+ in the cytosol. UTP:ammonia ligase(ADP-forming) (EC 6.3.4.2), no gene assigned.
- H2O + CTP + H+ => NH3 + UTP in the cytosol. CTP aminohydrolase (EC 3.5.4.13), no gene assigned.
- H2O + ATP + L-Glutamine + UTP => ADP + Phosphate + L-Glutamate + CTP + 2 H+ in the cytosol. UTP:ammonia ligase(ADP-forming) (EC 6.3.4.2), no gene assigned.
- ATP + CDP <=> ADP + CTP in the cytosol. ATP:nucleoside-diphosphate phosphatransferase (EC 2.7.4.6), no gene assigned.
- UTP + Uridine => UDP + UMP in the cytosol. UTP:uridine 5'-phosphotransferase (EC 2.7.1.48), no gene assigned.
- ATP + UMP <=> ADP + UDP in the cytosol. ATP:nucleoside-phosphate phosphotransferase (EC 2.7.4.4, 2.7.4.14, 2.7.4.22, 2.7.4.-), no gene assigned.
- H+ + Orotidylic acid <=> CO2 + UMP in the cytosol. Orotidine-5'-phosphate carboxy-lyase (EC 4.1.1.23), no gene assigned.
- UTP + trdrd => H2O + dUTP + trdox in the cytosol. Ribonucleotide reductase: UTP (EC 1.17.4.2), no gene assigned.
- H2O + dUTP => PPi + dUMP in the cytosol. dUTP nucleotidohydrolase (EC 3.6.1.19, 3.6.1.23), no gene assigned.
- ATP + dUMP <=> ADP + dUDP in the cytosol. ATP:dTMP phosphotransferase (EC 2.7.4.4, 2.7.4.9), no gene assigned.
- ATP + dUDP <=> ADP + dUTP in the cytosol. ATP:nucleoside-diphosphate phosphatransferase (EC 2.7.4.6), no gene assigned.
- Uridine + dUTP => UMP + dUDP in the cytosol. dUTP:uridine 5'-phosphotransferase (EC 2.7.1.48), no gene assigned.
- dUTP + Cytidine => CMP + dUDP in the cytosol. dUTP:cytidine 5'-phosphotransferase (EC 2.7.1.48), no gene assigned.
- H2O + CMP <=> ribose-5-phosphate + Cytosine in the cytosol. Cytidine-5'-monophosphate phosphoribo(deoxyribo)hydrolase (EC 3.2.2.10), no gene assigned.
- ATP + CMP <=> ADP + CDP in the cytosol. ATP:CMP phosphotransferase (EC 2.7.4.14), no gene assigned.
- H2O + 2 ATP + L-Glutamine + H2CO3 => 2 ADP + Phosphate + L-Glutamate + H+ + Carbamoylphosphate in the cytosol. Carbon-dioxide:L-glutamine amido-ligase (ADP-forming, (EC 6.3.5.5), no gene assigned.
- L-Aspartate + Carbamoylphosphate => Phosphate + 2 H+ + N-Carbamoyl-L-aspartate in the cytosol. Carbamoyl-phosphate:L-aspartate carbamoyltransferase (EC 2.1.3.2), no gene assigned.
- H2O + S-Dihydroorotate <=> H+ + N-Carbamoyl-L-aspartate in the cytosol. (S)-Dihydroorotate amidohydrolase (EC 3.5.2.3), no gene assigned.
- H2O + UppppU => UTP + UMP in the cytosol. P1,P4-Bis(5'-nucleosyl)-tetraphosphate nucleotidohydrolase (EC 3.6.1.17), no gene assigned.
- NADH + H+ + Orotate => NAD + S-Dihydroorotate in the cytosol. (S)-Dihydroorotate:(acceptor) oxidoreductase (EC 1.3.1.14, 1.3.99.11, 1.3.3.2), no gene assigned.
- PRPP + Orotate => PPi + Orotidylic acid in the cytosol. Orotidine-5'-phosphate:pyrophosphate phosphoribosyltransferase (EC 2.4.2.10), no gene assigned.
- ATP + dTMP <=> ADP + dTDP in the cytosol. ATP:dTMP phosphotransferase (EC 2.7.4.12, 2.7.4.9), no gene assigned.
- H2O + H+ + Deoxycytidine => NH3 + Deoxyuridine in the cytosol. Deoxycytidine aminohydrolase (EC 3.5.4.14, 3.5.4.5), no gene assigned.
- ATP + Deoxyuridine => ADP + dUMP in the cytosol. ATP:deoxyuridine 5'-phosphotransferase (EC 2.7.1.21), no gene assigned.
- Phosphate + H+ + Deoxyuridine <=> Uracil + deoxyribose-1-phosphate in the cytosol. deoxyuridine:orthophosphate 2-deoxy-D-ribosyltransferase (EC 2.4.2.1, 2.4.2.4, 2.4.2.23, 2.4.2.2), no gene assigned.
- Uracil + PRPP => PPi + UMP in the cytosol. UMP:pyrophosphate phosphoribosyltransferase (EC 2.4.2.9), no gene assigned.
- Phosphate + H+ + Uridine <=> Uracil + Ribose 1-phosphate in the cytosol. Uridine:orthophosphate ribosyltransferase (EC 2.4.2.2, 2.4.2.3), no gene assigned.
- ATP + Pseudouridine => ADP + Pseudouridine 5'-phosphate in the cytosol. ATP:pseudouridine 5'-phosphotransferase (EC 2.7.1.83), no gene assigned.
- H2O + 2',3'-Cyclic UMP => 3'-UMP in the cytosol. 2',3'-Cyclic UMP 3'-nucleotidohydrolase (EC 3.1.4.16), no gene assigned.
- H2O + 3'-UMP => Phosphate + H+ + Uridine in the cytosol. Uridine 3'-monophosphate phosphohydrolase (EC 3.1.3.6), no gene assigned.
- ATP + Uridine => ADP + UMP in the cytosol. ATP:uridine 5'-phosphotransferase (EC 2.7.1.48), no gene assigned.
- GTP + Uridine => GDP + UMP in the cytosol. GTP:uridine 5'-phosphotransferase (EC 2.7.1.48), no gene assigned.
- ITP + Uridine => IDP + UMP in the cytosol. ITP:uridine 5'-phosphotransferase (EC 2.7.1.48), no gene assigned.
- dGTP + Uridine => UMP + dGDP in the cytosol. dGTP:uridine 5'-phosphotransferase (EC 2.7.1.48), no gene assigned.
- H2O + 2',3'-Cyclic CMP => 3'-CMP in the cytosol. 2',3'-Cyclic CMP 3'-nucleotidohydrolase (EC 3.1.4.16), no gene assigned.
- H2O + 3'-CMP => Phosphate + H+ + Cytidine in the cytosol. Cytidine 3'-phosphate phosphohydrolase (EC 3.1.3.6), no gene assigned.
- ATP + Cytidine => ADP + CMP in the cytosol. ATP:cytidine 5'-phosphotransferase (EC 2.7.1.48), no gene assigned.
- GTP + Cytidine => GDP + CMP in the cytosol. GTP:cytidine 5'-phosphotransferase (EC 2.7.1.48), no gene assigned.
- ITP + Cytidine => CMP + IDP in the cytosol. ITP:cytidine 5'-phosphotransferase (EC 2.7.1.48), no gene assigned.
- H2O + H+ + Cytidine => NH3 + Uridine in the cytosol. Cytidine aminohydrolase (EC 3.5.4.5), no gene assigned.
- dGTP + Cytidine => CMP + dGDP in the cytosol. dGTP:cytidine 5'-phosphotransferase (EC 2.7.1.48), no gene assigned.
- NADP + trdrd => NADPH + H+ + trdox in the cytosol. TRDR (EC 1.6.4.5, 1.8.1.9), no gene assigned.